Citrate cycle (TCA cycle) in Photobacterium profundum SS9
Subsystem of Photobacterium profundum SS9 (ModelSEED/ProjectNotebooks), a genome-scale metabolic model of Photobacterium profundum SS9. It holds 11 reactions and 10 genes.
The model file names no subsystems; reactions are grouped by the subsystem or pathway that their identifiers have in BiGG, VMH, KEGG or MetaCyc, so a group may be only a fragment of its pathway.

1. (S)-Malate hydro-lyase (rxn00799), EC 4.2.1.2
   L-Malate <=> H2O + Fumarate  (cytosol)
   Genes: peg_4678 or peg_425

2. isocitrate hydro-lyase (rxn01388), EC 4.2.1.3
   Isocitrate <=> cis-Aconitate + H2O  (cytosol)
   Genes: peg_5407

3. citrate hydro-lyase (rxn00974), EC 4.2.1.3, 4.2.1.4
   Citrate <=> cis-Aconitate + H2O  (cytosol)
   Genes: peg_5407

4. Isocitrate:NADP+ oxidoreductase (decarboxylating) (rxn01387), EC 1.1.1.42
   NADP + Isocitrate <=> NADPH + Oxalosuccinate + H+  (cytosol)
   Genes: peg_3388

5. Oxalosuccinate:NADP+ oxidoreductase (decarboxylating) (rxn00199), EC 1.1.1.42, 4.1.1.-
   Oxalosuccinate + H+ => 2-Oxoglutarate + CO2  (cytosol)
   Genes: peg_3388

6. 2-Oxoglutarate:Thiamin diphosphate 2-oxidoreductase(decarboxylating (rxn00441), EC 1.2.4.2
   2-Oxoglutarate + TPP + H+ => CO2 + 3-Carboxy-1-hydroxypropyl-ThPP  (cytosol)
   Genes: peg_3285

7. 3-Carboxy-1-hydroxypropyl-ThPP:lipoamde (rxn02376), EC 1.2.4.2
   3-Carboxy-1-hydroxypropyl-ThPP + Lipoamide <=> TPP + S-Succinyldihydrolipoamide  (cytosol)
   Genes: peg_3285

8. succinyl-CoA:enzyme N6-(dihydrolipoyl)lysine S-succinyltransferase (rxn01872), EC 2.3.1.61
   Dihydrolipoamide + Succinyl-CoA <=> S-Succinyldihydrolipoamide + CoA  (cytosol)
   Genes: peg_3286

9. Succinate:CoA ligase (ADP-forming) (rxn00285), EC 6.2.1.5
   ATP + Succinate + CoA <=> Phosphate + ADP + Succinyl-CoA  (cytosol)
   Genes: peg_3287 and peg_3288

10. (S)-malate:NAD+ oxidoreductase (rxn00248), EC 1.1.1.299, 1.1.1.37
   NAD + L-Malate <=> NADH + Oxaloacetate + H+  (cytosol)
   Genes: peg_2615

11. Citrate oxaloacetate-lyase ((pro-3S)-CH2COO- -> acetyl-CoA) (rxn00256), EC 2.3.3.1, 2.3.3.16, 2.3.3.3
   H2O + Oxaloacetate + Acetyl-CoA => Citrate + H+ + CoA  (cytosol)
   Genes: peg_3280

Genes: peg_5407, peg_4678, peg_425, peg_3286, peg_3388, peg_3285, peg_3287, peg_3288, peg_3280, peg_2615